Phosphonate and phosphinate metabolism in Clostridioides difficile R20291
Subsystem of Clostridium_difficile_R20291_SEED_model (csbl/Jenior_CdifficileGENRE_2021), a genome-scale metabolic model of Clostridioides difficile R20291. It holds 3 reactions and 2 genes.
The model file names no subsystems; reactions are grouped by the subsystem or pathway that their identifiers have in BiGG, VMH, KEGG or MetaCyc, so a group may be only a fragment of its pathway.

1. CTP:ethanolamine-phosphate cytidylyltransferase (rxn02961_c0), EC 2.7.7.14
   CTP + Ciliatine ⇌ PPi + H+ + CMPciliatine  (cytosol_0)
   Genes: 645463.3.peg.2572

2. (2-Aminoethyl)phosphonate:pyruvate aminotransferase (rxn02900_c0), EC 2.6.1.37
   Pyruvate + Ciliatine ⇌ L-Alanine + Phosphonoacetaldehyde  (cytosol_0)
   Genes: 645463.3.peg.2903

3. 2-Phosphonoacetaldehyde phosphonohydrolase (rxn00537_c0), EC 3.11.1.1
   H2O + Phosphonoacetaldehyde → Phosphate + H+ + Acetaldehyde  (cytosol_0)
   Genes: 645463.3.peg.2903

Genes: 645463.3.peg.2572, 645463.3.peg.2903